One subsystem of nanno_CCMP537_no_underscores (svooss/iSO1949_N_oceanica-GEM), a genome-scale metabolic model of an organism or community that the file does not name: 27 reactions and 21 genes.

1. 3-deoxy-7-phosphoheptulonate synthase, EC 2.5.1.54
   D-Erythrose 4-phosphate + H2O + Phosphoenolpyruvate -> 2-Dehydro-3-deoxy-D-arabino-heptonate 7-phosphate + Phosphate  (H)
   Genes: NSV4U000081.m.13952

2. 3-dehydroquinate synthase, EC 4.2.3.4
   2-Dehydro-3-deoxy-D-arabino-heptonate 7-phosphate -> 3-Dehydroquinate + Phosphate  (H)
   Genes: NSV4U003244.m.19694

3. 3-deydroquinate dehydratase, EC 4.2.1.10
   3-Dehydroquinate <-> 3-Dehydroshikimate + H2O  (H)
   Genes: evm.model.NODE_11475_length_219056_cov_29.175604.4

4. Shikimate dehydrogenase, EC 1.1.1.25, 1.1.1.282
   3-Dehydroshikimate + H+ + Nicotinamide adenine dinucleotide phosphate - reduced <-> Nicotinamide adenine dinucleotide phosphate + Shikimate  (H)
   Genes: evm.model.NODE_11475_length_219056_cov_29.175604.4

5. Shikimate kinase, EC 2.7.1.71
   ATP + Shikimate -> ADP + H+ + Shikimate 5-phosphate  (H)
   Genes: evm.model.NODE_967_length_13219_cov_28.396551.3

6. 3-phosphoshikimate 1-carboxyvinyltransferase, EC 2.5.1.19
   Phosphoenolpyruvate + Shikimate 5-phosphate <-> 5-O-(1-Carboxyvinyl)-3-phosphoshikimate + Phosphate  (H)
   Genes: evm.model.NODE_4697_length_27782_cov_28.763479.4

7. Chorismate synthase, EC 4.2.3.5
   5-O-(1-Carboxyvinyl)-3-phosphoshikimate -> chorismate + Phosphate  (H)
   Genes: NSV4U004510.m.21557

8. Anthrnailate synthase, EC 4.1.3.27
   chorismate + L-Glutamine -> Anthranilate + L-Glutamate + H+ + Pyruvate  (H)
   Genes: NSV4U010068.m.28849 or evm.model.NODE_4354_length_201559_cov_25.978880.27

9. N-(5-Phospho-D-ribosyl)anthranilate:pyrophosphate phosphoribosyl-transferase, EC 2.4.2.18
   Anthranilate + 5-Phospho-alpha-D-ribose 1-diphosphate -> H+ + Diphosphate + N-(5-Phospho-D-ribosyl)anthranilate  (H)
   Genes: evm.model.NODE_19954_length_56719_cov_39.322945.4

10. phosphoribosylanthranilate isomerase, EC 5.3.1.24
   N-(5-Phospho-D-ribosyl)anthranilate <-> 1-(2-Carboxyphenylamino)-1-deoxy-D-ribulose 5-phosphate  (H)
   Genes: evm.model.NODE_4591_length_67890_cov_35.572189.5

11. indole-3-glycerol-phosphate synthase, EC 4.1.1.48
   1-(2-Carboxyphenylamino)-1-deoxy-D-ribulose 5-phosphate + H+ -> C'-(3-Indolyl)-glycerol 3-phosphate + CO2 + H2O  (H)
   Genes: evm.model.NODE_4591_length_67890_cov_35.572189.5

12. D-glyceraldehyde-3-phosphate lyase, EC 4.1.2.8, 4.2.1.20
   C'-(3-Indolyl)-glycerol 3-phosphate -> D-glyceraldehyde 3-phosphate + Indole  (H)
   Genes: evm.model.NODE_12397_length_32524_cov_33.941429.2

13. L-serine hydro-lyase (adding indole; L-tryptophan-forming), chloroplast, EC 4.2.1.122, 4.2.1.20
   Indole + L-Serine -> H2O + L-Tryptophan  (H)
   Genes: evm.model.NODE_12397_length_32524_cov_33.941429.2

14. L-serine hydrolyase, EC 4.2.1.20
   C'-(3-Indolyl)-glycerol 3-phosphate + L-Serine -> D-glyceraldehyde 3-phosphate + H2O + L-Tryptophan  (H)
   Genes: evm.model.NODE_12397_length_32524_cov_33.941429.2

15. L-Phenylalanine:2-oxoglutarate aminotransferase, chloroplast, EC 2.6.1.1, 2.6.1.5, 2.6.1.57
   L-Glutamate + Phenylpyruvate <-> 2-Oxoglutarate + L-Phenylalanine  (H)
   Genes: evm.model.NODE_2417_length_33708_cov_28.269609.10 or evm.model.NODE_2080_length_84521_cov_33.951492.8 or NSV4U004634.m.21771

16. tyrosine transaminase, chloroplast, EC 2.6.1.1, 2.6.1.5, 2.6.1.57
   3-(4-Hydroxyphenyl)pyruvate + L-Glutamate <-> 2-Oxoglutarate + L-Tyrosine  (H)
   Genes: evm.model.NODE_2417_length_33708_cov_28.269609.10 or evm.model.NODE_2080_length_84521_cov_33.951492.8 or NSV4U004634.m.21771

17. Anthranilate synthase, ammonia
   chorismate + Ammonium -> Anthranilate + H+ + H2O + Pyruvate  (H)
   Genes: NSV4U010068.m.28849 or evm.model.NODE_4354_length_201559_cov_25.978880.27

18. Chorismate mutase, EC 5.4.99.5
   chorismate <-> Prephenate  (H)
   Genes: evm.model.NODE_22960_length_31042_cov_24.930901.5

19. Prephenate:NAD+ oxidoreductase(decarboxylating)
   Nicotinamide adenine dinucleotide + Prephenate -> 3-(4-Hydroxyphenyl)pyruvate + CO2 + Nicotinamide adenine dinucleotide - reduced  (H)

20. L-Phenylalanine:2-oxoglutarate aminotransferase, mitochondria
   L-Glutamate + Phenylpyruvate <-> 2-Oxoglutarate + L-Phenylalanine  (mitochondrion)
   Genes: evm.model.NODE_2417_length_33708_cov_28.269609.10 or evm.model.NODE_2080_length_84521_cov_33.951492.8 or NSV4U004634.m.21771

21. tyrosine transaminase, mitochondria
   3-(4-Hydroxyphenyl)pyruvate + L-Glutamate <-> 2-Oxoglutarate + L-Tyrosine  (mitochondrion)
   Genes: evm.model.NODE_2417_length_33708_cov_28.269609.10 or evm.model.NODE_2080_length_84521_cov_33.951492.8 or NSV4U004634.m.21771

22. phenylalanine---tRNA ligase
   ATP + L-Phenylalanine + tRNA(Phe) -> AMP + H+ + L-Phenylalanyl-tRNA(Phe) + Diphosphate  (mitochondrion)
   Genes: NSV4U000488.m.14876

23. Prephenate dehydratase
   H+ + Prephenate -> CO2 + H2O + Phenylpyruvate  (cytoplasm)
   Genes: evm.model.NODE_1293_length_138555_cov_23.791967.13

24. L-Phenylalanine:2-oxoglutarate aminotransferase
   L-Glutamate + Phenylpyruvate <-> 2-Oxoglutarate + L-Phenylalanine  (cytoplasm)
   Genes: evm.model.NODE_2417_length_33708_cov_28.269609.10 or evm.model.NODE_2080_length_84521_cov_33.951492.8 or NSV4U004634.m.21771

25. tyrosine transaminase, EC 2.6.1.1, 2.6.1.5, 2.6.1.57
   3-(4-Hydroxyphenyl)pyruvate + L-Glutamate <-> 2-Oxoglutarate + L-Tyrosine  (cytoplasm)
   Genes: evm.model.NODE_2417_length_33708_cov_28.269609.10 or evm.model.NODE_2080_length_84521_cov_33.951492.8 or NSV4U004634.m.21771

26. tyrosine---tRNA ligase
   ATP + tRNA(Tyr) + L-Tyrosine -> AMP + Diphosphate + L-Tyrosyl-tRNA(Tyr)  (cytoplasm)
   Genes: NSV4U004815.m.22107 or evm.model.NODE_236_length_40356_cov_34.307713.12

27. tryptophan---tRNA ligase
   ATP + tRNA(Trp) + L-Tryptophan -> AMP + Diphosphate + L-Tryptophanyl-tRNA(Trp)  (cytoplasm)
   Genes: evm.model.NODE_2080_length_84521_cov_33.951492.22 or NSV4U004741.m.21957

Subsystem: Phenylalanine, tyrosine and tryptophan biosynthesis